One subsystem of SRR9222460.asm1 (Gibbons-Lab/2021_microbiome_course_data), a genome-scale metabolic model of an organism or community that the file does not name: 114 reactions and 105 genes.
The model file names no subsystems; reactions are grouped by the subsystem or pathway that their identifiers have in BiGG, VMH, KEGG or MetaCyc, so a group may be only a fragment of its pathway.

reaction | equation | compartment | EC | gene rule | PMID
Arbutin 6-phosphate glucohydrolase | Arbutin 6-phosphate + H2O => D-Glucose 6-phosphate + Hydroquinone | cytosol | 3.2.1.86 | k141_109_40 or k141_10_34 or k141_152_3 or (k141_10_34 and k141_152_3) | -
Fructoselysine phosphate deglycase | Fructoselysine Phosphate + H2O <=> D-Glucose 6-phosphate + L-Lysine | cytosol | - | k141_171_87 | -
Phosphoglucomutase | D-Glucose 1-phosphate <=> D-Glucose 6-phosphate | cytosol | 5.4.2.2, 5.4.2.5, 5.4.2.8 | k141_122_38 or k141_146_30 or k141_146_57 or k141_149_17 or k141_55_22 | -
N-acetylmuramate 6-phosphate hydrolase | N-acetylmuramate 6-phosphate + H2O => N-Acetyl-D-glucosamine 6-phosphate + D-Lactate | cytosol | 4.2.1.126 | k141_66_11 | -
N-acetylglucosamine-6-phosphate deacetylase | N-Acetyl-D-glucosamine 6-phosphate + H2O => Acetate + D-Glucosamine 6-phosphate | cytosol | 3.5.1.25 | k141_110_11 | -
Glucosamine-6-phosphate deaminase | D-Glucosamine 6-phosphate + H2O => D-Fructose 6-phosphate + Ammonium | cytosol | 3.5.99.6 | k141_171_24 or k141_171_77 | -
D-fructose 6-phosphate phosphatase | D-Fructose 6-phosphate + H2O => D-Fructose + Phosphate | cytosol | - | k141_37_23 or k141_74_37 | -
Hexokinase (D-fructose:ATP) | ATP + D-Fructose => ADP + D-Fructose 6-phosphate + H+ | cytosol | 2.7.1.1, 2.7.1.4 | k141_110_20 or k141_146_74 or k141_166_9 or k141_182_12 or k141_96_21 | -
Mannose-6-phosphate isomerase | D-Mannose 6-phosphate <=> D-Fructose 6-phosphate | cytosol | 5.3.1.8 | k141_122_198 or k141_67_3 | -
Sorbitol-6-phosphate dehydrogenase | NAD+ + D-Sorbitol 6-phosphate <=> D-Fructose 6-phosphate + H+ + NADH | cytosol | 1.1.1.140 | - | -
N-acetylmannosamine 6-phosphate epimerase | N-Acetyl-D-mannosamine 6-phosphate <=> N-Acetyl-D-glucosamine 6-phosphate | cytosol | 5.1.3.9 | k141_96_22 | -
N-Acetylneuraminate lyase | N-Acetylneuraminate => N-Acetyl-D-mannosamine + Pyruvate | cytosol | 4.1.3.3 | k141_122_400 or k141_96_24 | -
N-acetyl-D-mannosamine kinase | N-Acetyl-D-mannosamine + ATP => N-Acetyl-D-mannosamine 6-phosphate + ADP + H+ | cytosol | 2.7.1.60 | k141_110_20 or k141_182_17 or k141_96_21 | -
Methylisocitrate lyase | Methylisocitrate <=> Pyruvate + Succinate | cytosol | 4.1.3.30 | - | -
3-oxoacid CoA-transferase (Succinyl-CoA: 3-methylbutanoate) | 3-Methylbutanoic acid + Succinyl-CoA <=> Isovaleryl-CoA + Succinate | cytosol | - | k141_122_302 | -
3-Methylbutanoyl-CoA:(acceptor) 2,3-oxidoreductase | FAD + Isovaleryl-CoA <=> 3-Methylbut-2-enoyl-CoA + FADH2 | cytosol | 1.3.8.4, 1.3.8.7, 1.3.99.10 | k141_76_9 | -
Propanoyl-CoA: succinate CoA-transferase | Propanoyl-CoA + Succinate => Propionate (n-C3:0) + Succinyl-CoA | cytosol | 2.8.3.1 | k141_122_302 | -
Propionate kinase | ADP + Propanoyl phosphate <=> ATP + Propionate (n-C3:0) | cytosol | 2.7.2.15 | k141_109_95 | -
Alcohol dehydrogenase (butanol) | Butanol + NAD+ <=> Butanal + H+ + NADH | cytosol | 1.1.1.- | k141_146_84 or k141_182_70 | -
Aldehyde dehydrogenase (butanal, NAD) | Butanal + H2O + NAD+ => Butyrate (n-C4:0) + 2 H+ + NADH | cytosol | - | - | -
Allantoate amidohydrolase | Allantoate + 2 H2O + 2 H+ => CO2 + 2 Ammonium + (-)-Ureidoglycolate | cytosol | 3.5.3.9 | - | -
Altronate hydrolase | D-Altronate => 2-Dehydro-3-deoxy-D-gluconate + H2O | cytosol | 4.2.1.7 | k141_162_6 | -
2-dehydro-3-deoxygluconokinase | 2-Dehydro-3-deoxy-D-gluconate + ATP => 2-Dehydro-3-deoxy-D-gluconate 6-phosphate + ADP + H+ | cytosol | 2.7.1.178, 2.7.1.45 | k141_109_76 or k141_118_44 | -
L-ascorbate 6-phosphate lactonase | L-ascorbate-6-phosphate + H2O => 3-keto-L-gulonate-6-phosphate + H+ | cytosol | 3.1.1.- | - | -
3-keto-L-gulonate 6-phosphate decarboxylase | 3-keto-L-gulonate-6-phosphate + H+ => CO2 + L-Xylulose 5-phosphate | cytosol | 4.1.1.85 | - | -
L-xylulose 5-phosphate 3-epimerase | L-Xylulose 5-phosphate => L-Ribulose 5-phosphate | cytosol | 5.-.-.-, 5.1.3.22 | - | -
L-ribulose-phosphate 4-epimerase | L-Ribulose 5-phosphate <=> D-Xylulose 5-phosphate | cytosol | 5.1.3.4 | k141_28_23 | -
6-phospho-beta-glucosidase | 6-Phospho-beta-D-glucosyl-(1,4)-D-glucose + H2O => D-Glucose 6-phosphate + D-Glucose | cytosol | - | k141_109_40 or k141_10_34 or k141_152_3 or k141_28_30 | -
3,5-cyclic-nucleotide phosphodiesterase | Cyclic diguanosine monophosphate + H2O => 5-Phosphoguanylyl(3->5)guanosine + H+ | cytosol | - | k141_129_24 or k141_140_14 or k141_151_15 or k141_171_38 or k141_182_44 | -
Diacetylchitobiose-6-phosphate hydrolase | Diacetylchitobiose-6-phosphate + H2O => N-Acetyl-D-glucosamine 6-phosphate + N-Acetyl-D-glucosamine | cytosol | - | k141_10_34 | -
2,5-diketo-D-gluconate reductase | 2,5-diketo-D-gluconate + H+ + NADPH => 2-Dehydro-L-gulonate + NADP+ | cytosol | - | k141_122_15 or k141_122_8 | -
2-dehydro-L-gulonate reductase (NADH) | 2-Dehydro-L-gulonate + H+ + NADH => L-Idonate + NAD+ | cytosol | - | - | -
L-idonate 5-dehydrogenase | 5-Dehydro-D-gluconate + H+ + NADH <=> L-Idonate + NAD+ | cytosol | 1.1.1.264, 1.1.1.366 | k141_166_6 | -
Deoxyribokinase | ATP + Deoxyribose => 2-Deoxy-D-ribose 5-phosphate + ADP + H+ | cytosol | 2.7.1.15 | k141_166_9 or k141_182_12 | -
Deoxyribose-phosphate aldolase | 2-Deoxy-D-ribose 5-phosphate => Acetaldehyde + Glyceraldehyde 3-phosphate | cytosol | 4.1.2.4 | k141_33_51 | -
Aldehyde dehydrogenase (acetaldehyde, NADP) | Acetaldehyde + H2O + NADP+ => Acetate + 2 H+ + NADPH | cytosol | 1.2.1.-, 1.2.1.4, 1.2.1.5 | k141_122_16 or k141_171_57 | -
Glyceraldehyde-3-phosphate phosphatase | Glyceraldehyde 3-phosphate + H2O => D-Glyceraldehyde + Phosphate | cytosol | - | k141_110_22 | -
Alcohol dehydrogenase (glycerol) | D-Glyceraldehyde + H+ + NADH <=> Glycerol + NAD+ | cytosol | 1.1.1.21, 1.1.1.72 | k141_146_84 or k141_182_70 or k141_66_4 | -
Glycerol kinase | ATP + Glycerol => ADP + Glycerol 3-phosphate + H+ | cytosol | 2.7.1.30 | k141_109_98 | -
Glycerol-3-phosphate dehydrogenase (NADP) | Glycerol 3-phosphate + NADP+ <=> Dihydroxyacetone phosphate + H+ + NADPH | cytosol | 1.1.1.94 | k141_65_40 | -
Alkaline phosphatase | Dihydroxyacetone phosphate + H2O => Dihydroxyacetone + Phosphate | cytosol | 3.1.3.1, 3.1.3.2 | k141_74_36 | -
Dihydroxyacetone phosphotransferase | Dihydroxyacetone + Phosphoenolpyruvate => Dihydroxyacetone phosphate + Pyruvate | cytosol | 2.7.1.121 | k141_110_43 | -
Rhamnulose-1-phosphate aldolase | L-Rhamnulose 1-phosphate <=> Dihydroxyacetone phosphate + L-Lactaldehyde | cytosol | 4.1.2.19 | k141_135_89 or k141_146_94 or k141_146_96 | -
Tagatose-bisphosphate aldolase | D-Tagatose 1,6-biphosphate <=> Dihydroxyacetone phosphate + Glyceraldehyde 3-phosphate | cytosol | 4.1.2.40 | k141_65_2 | -
Lacaldehyde reductase (S-propane-1,2-diol forming) | H+ + L-Lactaldehyde + NADH <=> (S)-Propane-1,2-diol + NAD+ | cytosol | 1.1.1.77 | k141_146_84 | -
Phosphopentomutase 2 (deoxyribose) | 2-Deoxy-D-ribose 1-phosphate <=> 2-Deoxy-D-ribose 5-phosphate | cytosol | 5.4.2.7 | k141_58_75 | -
D-xylonate dehydratase | D-Xylonate <=> 2-dehydro-3-deoxy-D-arabinonate + H2O | cytosol | - | k141_37_30 | -
D-fructose 1-phosphate phosphatase | D-Fructose 1-phosphate + H2O => D-Fructose + Phosphate | cytosol | - | k141_37_23 or k141_74_37 | -
Beta-fructofuranosidase | H2O + Sucrose 6-phosphate => D-Fructose + D-Glucose 6-phosphate | cytosol | 3.2.1.26 | k141_71_12 | -
Fructose-1-phosphate kinase | ATP + D-Fructose 1-phosphate => ADP + D-Fructose 1,6-bisphosphate + H+ | cytosol | 2.7.1.56 | k141_171_80 or k141_25_36 | -
Fructoselysine Kinase | ATP + Fructoselysine => ADP + Fructoselysine Phosphate + H+ | cytosol | - | k141_25_36 | -
Galactarate dehydratase | D-Galactarate => 5-Dehydro-4-deoxy-D-glucarate + H2O | cytosol | 4.2.1.42 | k141_162_6 | -
5-dehydro-4-deoxyglucarate aldolase | 5-Dehydro-4-deoxy-D-glucarate => 2-Hydroxy-3-oxopropanoate + Pyruvate | cytosol | 4.1.2.20 | - | -
Tartronate semialdehyde reductase | 2-Hydroxy-3-oxopropanoate + H+ + NADH <=> (R)-Glycerate + NAD+ | cytosol | 1.1.1.60 | - | -
Aldose-1-epimerase | Beta D-Galactose => D-Galactose | periplasm | 5.1.3.3 | k141_171_104 | -
A-galactosidase (melibiose) | H2O + Melibiose => D-Galactose + D-Glucose | cytosol | 3.2.1.22 | k141_149_16 or k141_58_48 | -
Galactokinase | ATP + D-Galactose <=> ADP + Alpha-D-Galactose 1-phosphate + H+ | cytosol | 2.7.1.6 | k141_122_278 | -
Galactitol-1-phosphate dehydrogenase | Galactitol 1-phosphate + NAD+ <=> H+ + NADH + D-Tagatose 6-phosphate | cytosol | 1.1.1.251 | k141_166_6 | -
Phosphofructokinase | ATP + D-Tagatose 6-phosphate => ADP + H+ + D-Tagatose 1,6-biphosphate | cytosol | 2.7.1.11, 2.7.1.144, 2.7.1.56 | k141_122_452 or k141_166_9 or k141_25_36 or k141_25_45 or (k141_25_45 and k141_69_1) | -
Phosphogluconate phosphatase | 6-Phospho-D-gluconate + H2O => D-Gluconate + Phosphate | cytosol | - | k141_171_86 | -
5-keto-D-gluconate 5-reductase | D-Gluconate + NAD+ <=> 5-Dehydro-D-gluconate + H+ + NADH | cytosol | - | k141_109_78 or k141_171_58 | -
5-dehydro-D-gluconate reductase | 5-Dehydro-D-gluconate + H+ + NADPH => D-Gluconate + NADP+ | cytosol | 1.1.1.69 | k141_109_78 or k141_171_58 | -
L-indonate 5-dehydrogenase (NADP) | 5-Dehydro-D-gluconate + H+ + NADPH => L-Idonate + NADP+ | cytosol | 1.1.1.264 | k141_166_6 | -
Glucuronate isomerase (D-galacturonate) | D-Galacturonate <=> D-Tagaturonate | cytosol | 5.3.1.12 | k141_162_4 | -
Tagaturonate reductase | D-Altronate + NAD+ <=> H+ + NADH + D-Tagaturonate | cytosol | 1.1.1.58 | k141_162_5 | -
3-hydroxyadipyl-CoA dehydrogenase (NAD+) | (3S)-3-Hydroxyadipyl-CoA + NAD+ <=> H+ + NADH + 3-Oxoadipyl-CoA | cytosol | 1.1.1.157, 1.1.1.35 | k141_122_306 | -
Hydroxypyruvate reductase (NADH) | H+ + Hydroxypyruvate + NADH => (R)-Glycerate + NAD+ | cytosol | 1.1.1.26, 1.1.1.29, 1.1.1.81 | k141_109_3 or k141_33_25 or k141_69_21 | -
Hydroxypyruvate reductase (NADPH) | H+ + Hydroxypyruvate + NADPH => (R)-Glycerate + NADP+ | cytosol | 1.1.1.79, 1.1.1.81 | k141_109_3 or k141_33_25 or k141_69_28 | -
B-galactosidase | H2O + Lactose => D-Galactose + D-Glucose | cytosol | 3.2.1.108, 3.2.1.23 | k141_122_31 or k141_146_111 | -
B-galactosidase | H2O + Lactose => D-Galactose + D-Glucose | periplasm | 3.2.1.108, 3.2.1.23 | k141_171_71 | -
Lyxose isomerase | L-Lyxose => L-Xylulose | cytosol | 5.3.1.- | k141_146_95 | -
L-xylulokinase | ATP + L-Xylulose => ADP + H+ + L-Xylulose 5-phosphate | cytosol | 2.7.1.53 | - | -
Malate decarboxylating oxidoreductase (decarboxylating) | D-Malate + NAD+ => CO2 + NADH + Pyruvate | cytosol | 1.1.1.83 | k141_65_49 | -
Mannonate oxidoreductase | D-Mannonate + NAD+ <=> D-Fructuronate + H+ + NADH | cytosol | 1.1.1.57 | k141_58_28 | -
Glucuronate isomerase (D-glucuronate) | D-Glucuronate <=> D-Fructuronate | cytosol | 5.3.1.12 | k141_162_4 | -
2-O-alpha-mannosyl-6-phosphate-D-glycerate hydrolase | H2O + 2(alpha-D-Mannosyl-6-phosphate)-D-glycerate => (R)-Glycerate + D-Mannose 6-phosphate | cytosol | 3.2.1.170 | - | -
Mannose 6-phosphate phosphatase | H2O + D-Mannose 6-phosphate => D-Mannose + Phosphate | cytosol | - | k141_110_22 or k141_74_37 | -
Hexokinase (D-mannose:ATP) | ATP + D-Mannose => ADP + H+ + D-Mannose 6-phosphate | cytosol | 2.7.1.1, 2.7.1.7 | k141_96_21 | -
Phosphomannomutase | D-Mannose 1-phosphate <=> D-Mannose 6-phosphate | cytosol | 5.4.2.8 | k141_122_38 or k141_146_30 or k141_149_17 or k141_55_22 | -
1-O-Methyl-Beta-D-glucuronidase | H2O + 1-O-methyl-Beta-D-glucuronate => D-Glucuronate + Methanol | cytosol | - | k141_146_114 | -
Alcohol dehydrogenase (methanol) | Methanol + NAD+ <=> Formaldehyde + H+ + NADH | cytosol | 1.1.1.244 | k141_146_84 | -
Methylmalonyl-CoA decarboxylase | H+ + (S)-Methylmalonyl-CoA => CO2 + Propanoyl-CoA | cytosol | 4.1.1.41, 4.1.1.9 | k141_122_357 | -
2-methylcitrate synthase | H2O + Oxaloacetate + Propanoyl-CoA => 2-Methylcitrate + CoA + H+ | cytosol | 2.3.3.5 | k141_146_33 or k141_33_28 | -
2-methylcitrate dehydratase | 2-Methylcitrate => Cis-2-Methylaconitate + H2O | cytosol | 4.2.1.79 | - | -
2-methylisocitrate dehydratase | Cis-2-Methylaconitate + H2O <=> Methylisocitrate | cytosol | 4.2.1.99 | k141_122_173 | -
Phosphate acetyltransferase | Phosphate + Propanoyl-CoA => CoA + Propanoyl phosphate | cytosol | 2.3.1.222, 2.3.1.8 | k141_122_83 or k141_74_2 | -
D-mannonate hydrolyase | D-Mannonate => 2-Dehydro-3-deoxy-D-gluconate + H2O | cytosol | 4.2.1.8 | k141_58_27 | -
Maltose trehalose isomerase | Trehalose <=> Maltose | cytosol | 5.4.99.16 | k141_58_48 or k141_71_3 | -
Amylomaltase (maltotriose) | Maltose + Maltotriose => D-Glucose + Maltotetraose | cytosol | 2.4.1.25 | k141_58_100 | -
Amylomaltase (maltotetraose) | Maltose + Maltotetraose => D-Glucose + Maltopentaose | cytosol | 2.4.1.25 | k141_58_100 | -
Amylomaltase (maltopentaose) | Maltose + Maltopentaose => D-Glucose + Maltohexaose | cytosol | 2.4.1.25 | k141_58_100 | -
Amylomaltase (maltohexaose) | Maltose + Maltohexaose => D-Glucose + Maltoheptaose | cytosol | 2.4.1.25 | k141_58_100 | -
Maltodextrin glucosidase (maltoheptaose) | H2O + Maltoheptaose => D-Glucose + Maltohexaose | cytosol | 3.2.1.20 | k141_58_48 | -
Maltodextrin glucosidase (maltohexaose) | H2O + Maltohexaose => D-Glucose + Maltopentaose | cytosol | 3.2.1.20 | k141_58_48 | -
Maltodextrin glucosidase (maltopentaose) | H2O + Maltopentaose => D-Glucose + Maltotetraose | cytosol | 3.2.1.20, 3.2.1.74 | k141_58_48 | -
Maltodextrin glucosidase (maltotetraose) | H2O + Maltotetraose => D-Glucose + Maltotriose | cytosol | - | k141_58_48 | -
Maltodextrin glucosidase (maltotriose) | H2O + Maltotriose => D-Glucose + Maltose | cytosol | 3.2.1.20 | k141_58_48 | -
Maltodextrin phosphorylase (maltopentaose) | Maltopentaose + Phosphate <=> D-Glucose 1-phosphate + Maltotetraose | cytosol | 2.4.1.1 | k141_58_49 | -
Maltodextrin phosphorylase (maltohexaose) | Maltohexaose + Phosphate <=> D-Glucose 1-phosphate + Maltopentaose | cytosol | 2.4.1.1 | k141_58_49 | -
Maltodextrin phosphorylase (maltoheptaose) | Maltoheptaose + Phosphate <=> D-Glucose 1-phosphate + Maltohexaose | cytosol | 2.4.1.1 | k141_58_49 | -
2-Oxobutanoate formate lyase | 2-Oxobutanoate + CoA => Formate + Propanoyl-CoA | cytosol | 2.3.1.54 | k141_182_67 or k141_182_68 or (k141_182_67 and k141_182_68) | -
Phosphoglycolate phosphatase | 2-Phosphoglycolate + H2O => Glycolate + Phosphate | cytosol | 3.1.3.18 | k141_10_23 or k141_26_10 | -
Propane-1,2-diol:NADP+ 1-oxidoreductase | H+ + D-Lactaldehyde + NADPH => (R)-Propane-1,2-diol + NADP+ | cytosol | 1.1.1 | k141_122_15 | -
Phosphopentomutase | Alpha-D-Ribose 1-phosphate <=> Alpha-D-Ribose 5-phosphate | cytosol | 5.4.2.2, 5.4.2.7 | k141_122_38 or k141_146_30 or k141_149_17 or k141_55_22 or k141_58_75 | -
Ribose 5-phosphate phosphatase | H2O + Alpha-D-Ribose 5-phosphate => Phosphate + D-Ribose | cytosol | - | k141_37_23 or k141_74_37 | -
Ribokinase | ATP + D-Ribose => ADP + H+ + Alpha-D-Ribose 5-phosphate | cytosol | 2.7.1.15 | k141_166_9 or k141_182_12 | -
L-rhamnose isomerase | L-Rhamnose <=> L-Rhamnulose | cytosol | 5.3.1.14 | k141_146_95 | -
Rhamnulokinase | ATP + L-Rhamnulose => ADP + H+ + L-Rhamnulose 1-phosphate | cytosol | 2.7.1.5 | k141_146_94 | -
Ribulose-5-Phosphate Phosphatase | H2O + D-Ribulose 5-phosphate => Phosphate + D-Ribulose | cytosol | - | k141_37_23 | -
Sucrose hydrolyzing enzyme | H2O + Sucrose => D-Fructose + D-Glucose | cytosol | 2.4.1.10, 2.4.1.4, 2.4.1.9, 3.2.1.10, 3.2.1.20, 3.2.1.26, 3.2.1.48 | k141_58_48 or k141_71_12 | -
D Tagatose 1 phosphate kinase | ATP + D-Tagatose-1-phosphate => ADP + 3 H+ + D-Tagatose 1,6-biphosphate | cytosol | - | k141_166_9 or k141_171_80 | -
Trehalose-6-phosphate hydrolase | H2O + Alpha,alpha'-Trehalose 6-phosphate => D-Glucose 6-phosphate + D-Glucose | cytosol | 3.2.1.122, 3.2.1.93 | k141_58_48 | -
UDPglucose 4-epimerase | UDPglucose <=> UDPgalactose | cytosol | 5.1.3.2 | k141_129_7 or k141_171_103 or k141_55_20 or k141_58_43 | -
Acyl-CoA dehydrogenase (pentanoyl-CoA) | FAD + Pentanoyl-CoA <=> FADH2 + Pent-2-enoyl-CoA | cytosol | - | k141_122_307 or k141_76_9 | -

Genes: k141_109_78, k141_171_58, k141_109_40, k141_10_34, k141_152_3, k141_66_11, k141_122_400, k141_96_24, k141_110_11, k141_146_84, k141_182_70, k141_66_4, k141_122_16, k141_171_57, k141_74_36, k141_162_6, k141_58_100, k141_96_22, k141_110_20, k141_182_17, k141_96_21, k141_28_30, k141_129_24, k141_140_14, k141_151_15, k141_171_38, k141_182_44, k141_109_76, k141_118_44, k141_110_43, k141_122_15, k141_122_8, k141_166_9, k141_182_12, k141_33_51, k141_37_30, k141_37_23, k141_74_37, k141_71_12, k141_171_80, k141_25_36, k141_171_87, k141_65_40, k141_171_24, k141_171_77, k141_122_278, k141_171_104, k141_149_16, k141_58_48, k141_110_22, k141_166_6, k141_109_98, k141_171_86, k141_162_4, k141_122_306, k141_146_74, k141_109_3, k141_33_25, k141_69_21, k141_69_28, k141_122_31, k141_146_111, k141_171_71, k141_146_95, k141_65_49, k141_122_198, k141_67_3, k141_58_28, k141_76_9, k141_146_33, k141_33_28, k141_146_114, k141_122_173, k141_58_49, k141_122_357, k141_58_27, k141_71_3, k141_182_67, k141_182_68, k141_122_302, k141_122_452, k141_25_45, k141_69_1, k141_10_23, k141_26_10, k141_122_38, k141_146_30, k141_146_57, k141_149_17, k141_55_22, k141_109_95, k141_58_75, k141_122_83, k141_74_2, k141_28_23, k141_146_94, k141_135_89, k141_146_96, k141_162_5, k141_65_2, k141_129_7, k141_171_103, k141_55_20, k141_58_43, k141_122_307

Subsystem: Alternate Carbon Metabolism